Pathway: Metabolic pathways - Xanthomonas axonopodis Xac29-1 (part 7 of 8)
KEGG pathway xao01100
Organism: Xanthomonas axonopodis Xac29-1 (Prokaryotes > Bacteria > other Gammaproteobacteria > Xanthomonas)
The steps and any description are KEGG's general ones. This genome's genes are matched to them by orthology.
Only part of this genome's gene assignments is listed here.

[Further reactions]
  2-Polyprenyl-6-methoxyphenol <=> 2-Polyprenyl-6-methoxy-1,4-benzoquinone. 2-Polyprenyl-6-methoxyphenol + Oxygen <=> 2-Polyprenyl-6-methoxy-1,4-benzoquinone + H2O (R08773, EC 1.14.13.-). Catalysed by 2-octaprenyl-6-methoxyphenol hydroxylase: XAC29_04440.
  2-Polyprenyl-6-methoxy-1,4-benzoquinone <=> 2-Polyprenyl-3-methyl-6-methoxy-1,4-benzoquinone. 2-Polyprenyl-6-methoxy-1,4-benzoquinone + S-Adenosyl-L-methionine <=> 2-Polyprenyl-3-methyl-6-methoxy-1,4-benzoquinone + S-Adenosyl-L-homocysteine (R08774). Catalysed by demethylmenaquinone methyltransferase / 2-methoxy-6-polyprenyl-1,4-benzoquinol methylase: ubiE.
  2-Polyprenyl-3-methyl-6-methoxy-1,4-benzoquinone <=> 2-Polyprenyl-3-methyl-5-hydroxy-6-methoxy-1,4-benzoquinone. 2-Polyprenyl-3-methyl-6-methoxy-1,4-benzoquinone + Reduced acceptor + Oxygen <=> 2-Polyprenyl-3-methyl-5-hydroxy-6-methoxy-1,4-benzoquinone + Acceptor + H2O (R08775, EC 1.14.13.-). Catalysed by 3-demethoxyubiquinol 3-hydroxylase: XAC29_04445; 3-demethoxyubiquinol 3-hydroxylase: XAC29_02485.
  Links Ubiquinol and Ubiquinone. 2 Ubiquinol + Oxygen + 4 H+ <=> 2 Ubiquinone + 2 H2O + 4 H+ (R11325, EC 7.1.1.7). Catalysed by cytochrome bd ubiquinol oxidase subunit I: XAC29_11845, XAC29_15165, XAC29_18980; cytochrome bd ubiquinol oxidase subunit II: XAC29_11850, XAC29_15160, XAC29_18985.
  Links Ubiquinol and Ubiquinone. 2 Ubiquinol + Oxygen + 8 H+ <=> 2 Ubiquinone + 2 H2O + 8 H+ (R11335, EC 7.1.1.3). Catalysed by cytochrome o ubiquinol oxidase subunit II: XAC29_06320; cytochrome o ubiquinol oxidase subunit I: XAC29_06325.
  L-Homocysteine <=> L-Methionine. S-Methyl-L-methionine + L-Homocysteine <=> 2 L-Methionine (R11063, EC 2.1.1.10). Catalysed by homocysteine S-methyltransferase: mmuM (XAC29_07025).
  meso-2,6-Diaminoheptanedioate <=> UDP-N-acetylmuramoyl-L-alanyl-gamma-D-glutamyl-meso-2,6-diaminopimelate. ATP + UDP-N-acetylmuramoyl-L-alanyl-D-glutamate + meso-2,6-Diaminoheptanedioate <=> ADP + Orthophosphate + UDP-N-acetylmuramoyl-L-alanyl-gamma-D-glutamyl-meso-2,6-diaminopimelate (R02788, EC 6.3.2.13). Catalysed by UDP-N-acetylmuramoyl-L-alanyl-D-glutamate--2,6-diaminopimelate ligase: murE (XAC29_03955).
  UDP-N-acetylmuramoyl-L-alanyl-gamma-D-glutamyl-meso-2,6-diaminopimelate <=> UDP-N-acetylmuramoyl-L-alanyl-D-glutamyl-6-carboxy-L-lysyl-D-alanyl-D-alanine. ATP + UDP-N-acetylmuramoyl-L-alanyl-gamma-D-glutamyl-meso-2,6-diaminopimelate + D-Alanyl-D-alanine <=> ADP + Orthophosphate + UDP-N-acetylmuramoyl-L-alanyl-D-glutamyl-6-carboxy-L-lysyl-D-alanyl-D-alanine (R04617, EC 6.3.2.10). Catalysed by UDP-N-acetylmuramoyl-tripeptide--D-alanyl-D-alanine ligase: XAC29_03960.
  UDP-N-acetylmuramoyl-L-alanyl-D-glutamyl-6-carboxy-L-lysyl-D-alanyl-D-alanine <=> Undecaprenyl-diphospho-N-acetylmuramoyl-L-alanyl-D-glutamyl-meso-2,6-diaminopimeloyl-D-alanyl-D-alanine. UDP-N-acetylmuramoyl-L-alanyl-D-glutamyl-6-carboxy-L-lysyl-D-alanyl-D-alanine + di-trans,poly-cis-Undecaprenyl phosphate <=> UMP + Undecaprenyl-diphospho-N-acetylmuramoyl-L-alanyl-D-glutamyl-meso-2,6-diaminopimeloyl-D-alanyl-D-alanine (R05630, EC 2.7.8.13). Catalysed by phospho-N-acetylmuramoyl-pentapeptide-transferase: mraY (XAC29_03965).
  Undecaprenyl-diphospho-N-acetylmuramoyl-L-alanyl-D-glutamyl-meso-2,6-diaminopimeloyl-D-alanyl-D-alanine <=> Undecaprenyl-diphospho-N-acetylmuramoyl-(N-acetylglucosamine)-L-alanyl-D-glutamyl-meso-2,6-diaminopimeloyl-D-alanyl-D-alanine. Undecaprenyl-diphospho-N-acetylmuramoyl-L-alanyl-D-glutamyl-meso-2,6-diaminopimeloyl-D-alanyl-D-alanine + UDP-N-acetyl-alpha-D-glucosamine <=> Undecaprenyl-diphospho-N-acetylmuramoyl-(N-acetylglucosamine)-L-alanyl-D-glutamyl-meso-2,6-diaminopimeloyl-D-alanyl-D-alanine + UDP (R05032, EC 2.4.1.227). Catalysed by UDP-N-acetylglucosamine--N-acetylmuramyl-(pentapeptide) pyrophosphoryl-undecaprenol N-acetylglucosamine transferase: murG (XAC29_03975).
  UDP-glucose <=> D-Glucose 1-phosphate. UDP-glucose + H2O <=> UMP + D-Glucose 1-phosphate (R00287, EC 3.6.1.9). Catalysed by nucleoside triphosphate diphosphatase: mazG.
  Sucrose <=> D-Glucose + D-Fructose. Sucrose + H2O <=> D-Fructose + D-Glucose (R00801, EC 3.2.1.20). Catalysed by alpha-glucosidase: XAC29_13230, XAC29_13245, XAC29_16885.
  Sucrose <=> D-Fructose. Sucrose + Amylose <=> D-Fructose + Amylose (R01823, EC 2.4.1.4). Catalysed by amylosucrase: XAC29_17775.
  alpha,alpha-Trehalose <=> D-Glucose. alpha,alpha-Trehalose + H2O <=> 2 D-Glucose (R00010, EC 3.2.1.28). Catalysed by alpha,alpha-trehalase: treA (XAC29_03085).
  UDP-glucose <=> alpha,alpha'-Trehalose 6-phosphate. UDP-glucose + alpha-D-Glucose 6-phosphate <=> UDP + alpha,alpha'-Trehalose 6-phosphate (R02737, EC 2.4.1.15). Catalysed by trehalose 6-phosphate synthase: XAC29_16340.
  alpha,alpha'-Trehalose 6-phosphate <=> alpha,alpha-Trehalose. alpha,alpha'-Trehalose 6-phosphate + H2O <=> alpha,alpha-Trehalose + Orthophosphate (R02778, EC 3.1.3.12). Catalysed by trehalose 6-phosphate phosphatase: XAC29_16330.
  UDP-glucose <=> Cellulose. UDP-glucose + Cellulose <=> UDP + Cellulose (R02889, EC 2.4.1.12). Catalysed by cellulose synthase (UDP-forming): XAC29_17910.
  Cellobiose <=> D-Glucose. Cellobiose + H2O <=> 2 D-Glucose (R00306, EC 3.2.1.21). Catalysed by beta-glucosidase: XAC29_07305, XAC29_09005, XAC29_15645, XAC29_19665, XAC29_21345.
  Cellulose <=> Cellodextrin. Cellulose + H2O <=> Cellulose + Cellodextrin (R11307, EC 3.2.1.4). Catalysed by endoglucanase: XAC29_00145, XAC29_00150, XAC29_00155, XAC29_01790, XAC29_03125, XAC29_12820.
  Cellodextrin <=> Cellobiose. Cellodextrin + (n-2) H2O <=> (n-2) D-Glucose + Cellobiose (R02887, EC 3.2.1.21). Catalysed by beta-glucosidase: XAC29_07305, XAC29_09005, XAC29_15645, XAC29_19665, XAC29_21345.
  Cellodextrin <=> Cellobiose (R11308, EC 3.2.1.4). Catalysed by endoglucanase: XAC29_00145, XAC29_00150, XAC29_00155, XAC29_01790, XAC29_03125, XAC29_12820.
  beta-D-Glucoside <=> D-Glucose. beta-D-Glucoside + H2O <=> D-Glucose + ROH (R03527, EC 3.2.1.21). Catalysed by beta-glucosidase: XAC29_07305, XAC29_09005, XAC29_15645, XAC29_19665, XAC29_21345.
  D-Glucuronolactone <=> D-Glucarate. D-Glucuronolactone + NAD+ + 2 H2O <=> D-Glucarate + NADH + H+ (R02957, EC 1.2.1.3). Catalysed by aldehyde dehydrogenase (NAD+): XAC29_04490, XAC29_21380.
  L-Arabinono-1,4-lactone <=> L-Arabinonate. L-Arabinono-1,4-lactone + H2O <=> L-Arabinonate (R02526, EC 3.1.1.15). Catalysed by L-arabinonolactonase: XAC29_08870.
  Indole-3-acetaldehyde <=> Indole-3-acetate. Indole-3-acetaldehyde + NAD+ + H2O <=> Indole-3-acetate + NADH + H+ (R02678, EC 1.2.1.3). Catalysed by aldehyde dehydrogenase (NAD+): XAC29_04490, XAC29_21380.
  (Indol-3-yl)acetamide <=> Indole-3-acetate. (Indol-3-yl)acetamide + H2O <=> Indole-3-acetate + Ammonia (R03096, EC 3.5.1.4). Catalysed by amidase: XAC29_05065.
  3-Hydroxyanthranilate <=> Cinnavalininate. 2 3-Hydroxyanthranilate + 4 Oxygen <=> Cinnavalininate + 2 Superoxide + 2 Hydrogen peroxide + 2 H+ (R02670, EC 1.11.1.21, 1.11.1.6). Catalysed by catalase: XAC29_06085, XAC29_20105, XAC29_20300; catalase-peroxidase: XAC29_06545.
  Nicotinate D-ribonucleotide <=> Nicotinate. Nicotinate D-ribonucleotide + Diphosphate + ADP + Orthophosphate <=> Nicotinate + 5-Phospho-alpha-D-ribose 1-diphosphate + ATP + H2O + H+ (R01724, EC 6.3.4.21). Catalysed by nicotinate phosphoribosyltransferase: XAC29_17925.
  Nicotinate D-ribonucleotide <=> Deamino-NAD+. Deamino-NAD+ + H2O <=> AMP + Nicotinate D-ribonucleotide (R03004, EC 3.6.1.22, 3.6.1.9). Catalysed by NAD+ diphosphatase: XAC29_02560; nucleoside triphosphate diphosphatase: mazG.
  Nicotinate D-ribonucleotide <=> Nicotinate D-ribonucleoside. Nicotinate D-ribonucleotide + H2O <=> Nicotinate D-ribonucleoside + Orthophosphate (R03346, EC 3.1.3.5). Catalysed by 5'-nucleotidase: XAC29_08040; 5'/3'-nucleotidase: surE.
  NAD+ <=> NADP+. ATP + NAD+ <=> ADP + NADP+ (R00104, EC 2.7.1.23). Catalysed by NAD+ kinase: ppnK (XAC29_08035).
  NAD+ <=> NADP+. NADPH + NAD+ + H+ <=> NADP+ + NADH + H+ (R13176, EC 7.1.1.1). Catalysed by proton-translocating NAD(P)+ transhydrogenase subunit alpha: XAC29_04670, XAC29_04695; proton-translocating NAD(P)+ transhydrogenase subunit beta: XAC29_04700.
  dGDP <=> dGTP. dGTP + Pyruvate <=> dGDP + Phosphoenolpyruvate (R01858, EC 2.7.1.40). Catalysed by pyruvate kinase: XAC29_17045.
  dGDP <=> dGMP. ATP + dGMP <=> ADP + dGDP (R02090, EC 2.7.4.8). Catalysed by guanylate kinase: gmk.
  dCDP <=> dCMP. ATP + dCMP <=> ADP + dCDP (R01665, EC 2.7.4.25). Catalysed by CMP/dCMP kinase: cmk.
  4-Methyl-2-oxopentanoate <=> L-Leucine. L-Leucine + H2O + NAD+ <=> 4-Methyl-2-oxopentanoate + Ammonia + NADH + H+ (R01088, EC 1.4.1.9). Catalysed by leucine dehydrogenase: XAC29_06810.
  Links Enzyme N6-(lipoyl)lysine + 4-Methyl-2-oxopentanoate and [Dihydrolipoyllysine-residue (2-methylpropanoyl)transferase] S-(3-methylbutanoyl)dihydrolipoyllysine. 4-Methyl-2-oxopentanoate + Enzyme N6-(lipoyl)lysine <=> [Dihydrolipoyllysine-residue (2-methylpropanoyl)transferase] S-(3-methylbutanoyl)dihydrolipoyllysine + CO2 (R01702, EC 1.2.4.4). Catalysed by 2-oxoisovalerate dehydrogenase E1 component subunit alpha: XAC29_02280; 2-oxoisovalerate dehydrogenase E1 component subunit beta: XAC29_02275.
  1,4-beta-D-Mannan <=> D-Mannose. 1,4-beta-D-Mannan + (n-1) H2O <=> n D-Mannose (R01332, EC 3.2.1.78). Catalysed by mannan endo-1,4-beta-mannosidase: XAC29_09020.
  L-Alanine <=> D-Alanine (R00401, EC 5.1.1.1). Catalysed by alanine racemase: alr (XAC29_18765).
  4-Guanidinobutanamide <=> 4-Guanidinobutanoate. 4-Guanidinobutanamide + H2O <=> 4-Guanidinobutanoate + Ammonia (R03180, EC 3.5.1.4). Catalysed by amidase: XAC29_05065.
  Indole <=> L-Tryptophan. L-Serine + Indole <=> L-Tryptophan + H2O (R00674, EC 4.2.1.20). Catalysed by tryptophan synthase alpha chain: trpA; tryptophan synthase beta chain: XAC29_13855.
  Pyridoxal phosphate <=> Pyridoxamine phosphate. Pyridoxamine phosphate + H2O + Oxygen <=> Pyridoxal phosphate + Ammonia + Hydrogen peroxide (R00277, EC 1.4.3.5). Catalysed by pyridoxamine 5'-phosphate oxidase: XAC29_15305.
  Pyridoxamine phosphate <=> Pyridoxamine. ATP + Pyridoxamine <=> ADP + Pyridoxamine phosphate (R02493, EC 2.7.1.35). Catalysed by pyridoxine kinase: XAC29_07685.
  D-Gluconic acid <=> D-Glucono-1,5-lactone. D-Glucono-1,5-lactone + H2O <=> D-Gluconic acid (R01519, EC 3.1.1.17). Catalysed by gluconolactonase: XAC29_02790, XAC29_21430.
  D-Glucono-1,5-lactone <=> D-Glucose. D-Glucose + Ubiquinone <=> D-Glucono-1,5-lactone + Ubiquinol (R06620, EC 1.1.5.2). Catalysed by quinoprotein glucose dehydrogenase: XAC29_08245, XAC29_16345.
  D-Gluconic acid <=> 6-Phospho-D-gluconate. ATP + D-Gluconic acid <=> ADP + 6-Phospho-D-gluconate (R01737, EC 2.7.1.12). Catalysed by gluconokinase: XAC29_21155.
  2-Dehydro-3-deoxy-D-gluconate <=> (4S)-4,6-Dihydroxy-2,5-dioxohexanoate. 2-Dehydro-3-deoxy-D-gluconate + NAD+ <=> (4S)-4,6-Dihydroxy-2,5-dioxohexanoate + NADH + H+ (R01542, EC 1.1.1.127). Catalysed by 2-dehydro-3-deoxy-D-gluconate 5-dehydrogenase: XAC29_00865.
  O-Phospho-L-serine <=> L-Cysteine. O-Phospho-L-serine + Hydrogen sulfide <=> L-Cysteine + Orthophosphate (R07274, EC 2.5.1.47). Catalysed by cysteine synthase: XAC29_17025, XAC29_18475.
  Tryptamine <=> Indole-3-acetaldehyde. Tryptamine + H2O + Oxygen <=> Indole-3-acetaldehyde + Ammonia + Hydrogen peroxide (R02173, EC 1.4.3.4). Catalysed by monoamine oxidase: XAC29_17440.
  Thymidine <=> dTMP. ATP + Thymidine <=> ADP + dTMP (R01567, EC 2.7.1.21). Catalysed by thymidine kinase: XAC29_21595.
  dTTP <=> dTMP. dTTP + H2O <=> dTMP + Diphosphate (R11323, EC 3.6.1.9, 3.6.1.-). Catalysed by nucleoside triphosphate diphosphatase: mazG; nucleoside triphosphate pyrophosphatase: XAC29_14130.
  dTMP <=> Thymine. dTMP + H2O <=> Thymine + 2-Deoxy-D-ribose 1-phosphate (R12956, EC 3.2.2.10). Catalysed by pyrimidine/purine-5'-nucleotide nucleosidase: XAC29_13615.
  Thymidine <=> dTMP. dTMP + H2O <=> Thymidine + Orthophosphate (R01569, EC 3.1.3.5). Catalysed by 5'-nucleotidase: XAC29_08040; 5'/3'-nucleotidase: surE.
  7,8-Diaminononanoate <=> 8-Amino-7-(carboxyamino)nonanoate. 7,8-Diaminononanoate + CO2 <=> 8-Amino-7-(carboxyamino)nonanoate (R12933, EC 6.3.3.3). Catalysed by dethiobiotin synthetase: bioD.
  3-Hydroxypimeloyl-CoA <=> 3-Oxopimeloyl-CoA. 3-Hydroxypimeloyl-CoA + NAD+ <=> 3-Oxopimeloyl-CoA + NADH + H+ (R05305, EC 1.1.1.35). Catalysed by 3-hydroxyacyl-CoA dehydrogenase / enoyl-CoA hydratase / 3-hydroxybutyryl-CoA epimerase: XAC29_06645; 3-hydroxyacyl-CoA dehydrogenase: XAC29_10195.
  3-Oxopimeloyl-CoA <=> Glutaryl-CoA. 3-Oxopimeloyl-CoA + CoA <=> Glutaryl-CoA + Acetyl-CoA (R05586, EC 2.3.1.16). Catalysed by acetyl-CoA acyltransferase: XAC29_10190.
  Biotin <=> Biotinyl-5'-AMP. ATP + Biotin <=> Diphosphate + Biotinyl-5'-AMP (R01074, EC 6.3.4.15). Catalysed by BirA family transcriptional regulator, biotin operon repressor / biotin---[acetyl-CoA-carboxylase] ligase: XAC29_20245.
  Biotinyl-5'-AMP <=> Holo-[carboxylase]. Biotinyl-5'-AMP + Apo-[carboxylase] <=> AMP + Holo-[carboxylase] (R05145, EC 6.3.4.15). Catalysed by BirA family transcriptional regulator, biotin operon repressor / biotin---[acetyl-CoA-carboxylase] ligase: XAC29_20245.
  Allantoate <=> (S)-Ureidoglycine. Allantoate + H2O <=> (S)-Ureidoglycine + Ammonia + CO2 (R02423, EC 3.5.3.9). Catalysed by allantoate deiminase: XAC29_01545.
  Urea <=> Urea-1-carboxylate. ATP + Urea + HCO3- <=> ADP + Orthophosphate + Urea-1-carboxylate (R00774, EC 6.3.4.6). Catalysed by urea/guanidine carboxylase: XAC29_21785.
  Urea-1-carboxylate <=> CO2. Urea-1-carboxylate + H2O <=> 2 CO2 + 2 Ammonia (R00005, EC 3.5.1.54). Catalysed by allophanate hydrolase: XAC29_21790.
  HCO3- <=> CO2. HCO3- + H+ <=> CO2 + H2O (R10092, EC 4.2.1.1). Catalysed by carbonic anhydrase: XAC29_07375, XAC29_07960, XAC29_08090; carbonic anhydrase: XAC29_20545.
  (S)-Ureidoglycine <=> Glycine. (S)-Ureidoglycine + Glyoxylate <=> Glycine + Oxalureate (R10908, EC 2.6.1.112). Catalysed by (S)-ureidoglycine---glyoxylate transaminase: XAC29_01540.
  alpha-Maltose 1-phosphate <=> Amylose. alpha-Maltose 1-phosphate + Amylose(n) <=> Orthophosphate + Amylose(n+2) (R09994, EC 2.4.99.16). Catalysed by starch synthase (maltosyl-transferring): XAC29_00795.
  Starch <=> Dextrin. Starch <=> Dextrin + Maltose (R02112, EC 3.2.1.1). Catalysed by alpha-amylase: XAC29_04065; maltose alpha-D-glucosyltransferase / alpha-amylase: XAC29_00800.
  Maltodextrin <=> Maltose. Maltodextrin + H2O <=> Maltose (R11262, EC 3.2.1.1). Catalysed by alpha-amylase: XAC29_04065; maltose alpha-D-glucosyltransferase / alpha-amylase: XAC29_00800.
  Maltose <=> D-Glucose. Maltose + H2O <=> 2 D-Glucose (R00028, EC 3.2.1.20). Catalysed by alpha-glucosidase: XAC29_13230, XAC29_13245, XAC29_16885.
  Maltose <=> alpha,alpha-Trehalose (R01557, EC 5.4.99.16). Catalysed by maltose alpha-D-glucosyltransferase / alpha-amylase: XAC29_00800.
  Maltose <=> D-Glucose. Amylose + n D-Glucose <=> n Maltose (R05196, EC 2.4.1.25). Catalysed by 4-alpha-glucanotransferase: XAC29_02190.
  S-Adenosyl-L-homocysteine <=> S-Inosyl-L-homocysteine. S-Adenosyl-L-homocysteine + H2O <=> S-Inosyl-L-homocysteine + Ammonia (R00193, EC 3.5.4.28). Catalysed by 5-methylthioadenosine/S-adenosylhomocysteine deaminase: XAC29_12050.
  7,8-Dihydrobiopterin <=> Biopterin. 7,8-Dihydrobiopterin + NADP+ <=> Biopterin + NADPH + H+ (R12644, EC 1.5.1.33). Catalysed by pteridine reductase: XAC29_03495.
  Tetrahydrobiopterin <=> Biopterin. Tetrahydrobiopterin + 2 NADP+ <=> Biopterin + 2 NADPH + 2 H+ (R01812, EC 1.5.1.33). Catalysed by pteridine reductase: XAC29_03495.
  Tetrahydrobiopterin <=> 4a-Hydroxytetrahydrobiopterin. L-Phenylalanine + Tetrahydrobiopterin + Oxygen <=> L-Tyrosine + 4a-Hydroxytetrahydrobiopterin (R07211, EC 1.14.16.1). Catalysed by phenylalanine-4-hydroxylase: phhA.
  4a-Hydroxytetrahydrobiopterin <=> Dihydrobiopterin. 4a-Hydroxytetrahydrobiopterin <=> Dihydrobiopterin + H2O (R04734, EC 4.2.1.96). Catalysed by 4a-hydroxytetrahydrobiopterin dehydratase: phhB (XAC29_10695).
  Tetrahydrobiopterin <=> 7,8-Dihydrobiopterin. Tetrahydrobiopterin + NADP+ <=> 7,8-Dihydrobiopterin + NADPH + H+ (R11765, EC 1.5.1.3, 1.5.1.33). Catalysed by dihydrofolate reductase: XAC29_04300; pteridine reductase: XAC29_03495.
  Naringenin <=> Naringenin 7-O-beta-D-glucoside. Naringenin 7-O-beta-D-glucoside + H2O <=> Naringenin + beta-D-Glucose (R13081, EC 3.2.1.21). Catalysed by beta-glucosidase: XAC29_07305, XAC29_09005, XAC29_15645, XAC29_19665, XAC29_21345.
  Tyramine <=> 4-Hydroxyphenylacetaldehyde. Tyramine + H2O + Oxygen <=> 4-Hydroxyphenylacetaldehyde + Ammonia + Hydrogen peroxide (R02382, EC 1.4.3.4). Catalysed by monoamine oxidase: XAC29_17440.
  (S)-4-Hydroxymandelonitrile <=> Dhurrin. Dhurrin + H2O <=> (S)-4-Hydroxymandelonitrile + beta-D-Glucose (R10035, EC 3.2.1.21). Catalysed by beta-glucosidase: XAC29_07305, XAC29_09005, XAC29_15645, XAC29_19665, XAC29_21345.
  N-Acylsphingosine <=> Glucosylceramide. Glucosylceramide + H2O <=> D-Glucose + N-Acylsphingosine (R01498, EC 3.2.1.45). Catalysed by glucosylceramidase: XAC29_05905.
  Reduced FMN <=> FMN. Reduced FMN + NADP+ <=> FMN + NADPH + H+ (R05706, EC 1.5.1.38). Catalysed by FMN reductase: XAC29_01715, XAC29_04335.
  Formaldehyde <=> S-(Hydroxymethyl)glutathione. Glutathione + Formaldehyde <=> S-(Hydroxymethyl)glutathione (R06982, EC 4.4.1.22). Catalysed by S-(hydroxymethyl)glutathione synthase: XAC29_03740.
  S-(Hydroxymethyl)glutathione <=> S-Formylglutathione. S-(Hydroxymethyl)glutathione + NAD+ <=> S-Formylglutathione + NADH + H+ (R06983, EC 1.1.1.284). Catalysed by S-(hydroxymethyl)glutathione dehydrogenase / alcohol dehydrogenase: XAC29_03310, XAC29_03735.
  S-Formylglutathione <=> Formate. S-Formylglutathione + H2O <=> Formate + Glutathione (R00527, EC 3.1.2.12). Catalysed by S-formylglutathione hydrolase: XAC29_03745.
  (GalNAc)2 (GlcA)1 (S)2 <=> DWA-2. G12336 + H2O <=> DWA-2 + N-Acetylgalactosamine 4-sulfate (R07825, EC 3.2.1.35). Catalysed by hyaluronoglucosaminidase: XAC29_19935.
  Molybdoenzyme molybdenum cofactor <=> Guanylyl molybdenum cofactor. Molybdoenzyme molybdenum cofactor + GTP <=> Guanylyl molybdenum cofactor + Diphosphate (R11581, EC 2.7.7.77). Catalysed by molybdenum cofactor guanylyltransferase: XAC29_10300.
  Molybdoenzyme molybdenum cofactor <=> Cytidylyl molybdenum cofactor. Molybdoenzyme molybdenum cofactor + CTP <=> Cytidylyl molybdenum cofactor + Diphosphate (R11582, EC 2.7.7.76). Catalysed by molybdenum cofactor cytidylyltransferase: XAC29_14730.
  Dopamine <=> 3,4-Dihydroxyphenylacetaldehyde. Dopamine + H2O + Oxygen <=> 3,4-Dihydroxyphenylacetaldehyde + Ammonia + Hydrogen peroxide (R04300, EC 1.4.3.4). Catalysed by monoamine oxidase: XAC29_17440.
  3-Methoxytyramine <=> 3-Methoxy-4-hydroxyphenylacetaldehyde. 3-Methoxytyramine + H2O + Oxygen <=> 3-Methoxy-4-hydroxyphenylacetaldehyde + Hydrogen peroxide + Ammonia (R04890, EC 1.4.3.4). Catalysed by monoamine oxidase: XAC29_17440.
  Propanoate <=> Propanoyl-CoA. ATP + Propanoate + CoA <=> AMP + Diphosphate + Propanoyl-CoA (R00925, EC 6.2.1.1). Catalysed by acetyl-CoA synthetase: XAC29_21040.
  D-Tagatose 6-phosphate <=> D-Tagatose 1,6-bisphosphate. D-Tagatose 6-phosphate + ATP <=> D-Tagatose 1,6-bisphosphate + ADP (R03236, EC 2.7.1.11). Catalysed by ATP-dependent phosphofructokinase / diphosphate-dependent phosphofructokinase: XAC29_17505.
  myo-Inositol 4-phosphate <=> myo-Inositol. myo-Inositol 4-phosphate + H2O <=> myo-Inositol + Orthophosphate (R01186, EC 3.1.3.25). Catalysed by myo-inositol-1(or 4)-monophosphatase: XAC29_12090.
  N-Carbamoylputrescine <=> Putrescine. N-Carbamoylputrescine + H2O <=> Putrescine + CO2 + Ammonia (R01152, EC 3.5.1.53). Catalysed by N-carbamoylputrescine amidase: XAC29_11675.
  4-Aminobutyraldehyde <=> 4-Aminobutanoate. 4-Aminobutyraldehyde + NADP+ + H2O <=> 4-Aminobutanoate + NADPH + H+ (R01986, EC 1.2.1.3). Catalysed by aldehyde dehydrogenase (NAD+): XAC29_04490, XAC29_21380.
  4-Aminobutyraldehyde <=> 4-Aminobutanoate. 4-Aminobutyraldehyde + NAD+ + H2O <=> 4-Aminobutanoate + NADH + H+ (R02549, EC 1.2.1.3). Catalysed by aldehyde dehydrogenase (NAD+): XAC29_04490, XAC29_21380.
  Putrescine <=> 4-Aminobutyraldehyde. Putrescine + Pyruvate <=> 4-Aminobutyraldehyde + L-Alanine (R08714, EC 2.6.1.113). Catalysed by putrescine---pyruvate transaminase: XAC29_12565.
  L-Noradrenaline <=> 3,4-Dihydroxymandelaldehyde. L-Noradrenaline + H2O + Oxygen <=> 3,4-Dihydroxymandelaldehyde + Ammonia + Hydrogen peroxide (R02532, EC 1.4.3.4). Catalysed by monoamine oxidase: XAC29_17440.
  3,4-Dihydroxymandelaldehyde <=> L-Adrenaline. L-Adrenaline + H2O + Oxygen <=> 3,4-Dihydroxymandelaldehyde + Methylamine + Hydrogen peroxide (R02919, EC 1.4.3.4). Catalysed by monoamine oxidase: XAC29_17440.
  L-Metanephrine <=> 3-Methoxy-4-hydroxyphenylglycolaldehyde. L-Metanephrine + H2O + Oxygen <=> 3-Methoxy-4-hydroxyphenylglycolaldehyde + Hydrogen peroxide + Methylamine (R04894, EC 1.4.3.4). Catalysed by monoamine oxidase: XAC29_17440.
  3,4-Dihydroxymandelaldehyde <=> 3,4-Dihydroxyphenylethyleneglycol. 3,4-Dihydroxyphenylethyleneglycol + NAD+ <=> 3,4-Dihydroxymandelaldehyde + NADH + H+ (R04880, EC 1.1.1.1). Catalysed by alcohol dehydrogenase: XAC29_14405; S-(hydroxymethyl)glutathione dehydrogenase / alcohol dehydrogenase: XAC29_03310, XAC29_03735.
  L-Normetanephrine <=> 3-Methoxy-4-hydroxyphenylglycolaldehyde. L-Normetanephrine + H2O + Oxygen <=> 3-Methoxy-4-hydroxyphenylglycolaldehyde + Ammonia + Hydrogen peroxide (R04893, EC 1.4.3.4). Catalysed by monoamine oxidase: XAC29_17440.
  Creatinine <=> N-Methylhydantoin. Creatinine + H2O <=> N-Methylhydantoin + Ammonia (R02922, EC 3.5.4.21). Catalysed by cytosine/creatinine deaminase: XAC29_03245.
  L-Glutamate 5-semialdehyde <=> L-Glutamate. L-Glutamate 5-semialdehyde + NAD+ + H2O <=> L-Glutamate + NADH + H+ (R00245, EC 1.2.1.88). Catalysed by RHH-type transcriptional regulator, proline utilization regulon repressor / proline dehydrogenase / delta 1-pyrroline-5-carboxylate dehydrogenase: XAC29_19765.
  3'-Phosphoadenylyl sulfate <=> Adenylyl sulfate. 3'-Phosphoadenylyl sulfate + H2O <=> Adenylyl sulfate + Orthophosphate (R00508, EC 3.1.3.7). Catalysed by 3'(2'), 5'-bisphosphate nucleotidase: XAC29_15595.
  Parapyruvate <=> Pyruvate. Parapyruvate <=> 2 Pyruvate (R00008, EC 4.1.3.17). Catalysed by 4-hydroxy-4-methyl-2-oxoglutarate aldolase: XAC29_20920.
  D-Galactose <=> D-Galactono-1,4-lactone. D-Galactose + NAD+ <=> D-Galactono-1,4-lactone + NADH + H+ (R01094, EC 1.1.1.48). Catalysed by D-galactose 1-dehydrogenase: XAC29_04060.
  D-Galactose <=> D-Galactono-1,4-lactone. D-Galactose + NADP+ <=> D-Galactono-1,4-lactone + NADPH + H+ (R01097, EC 1.1.1.48). Catalysed by D-galactose 1-dehydrogenase: XAC29_04060.
  UDP-L-arabinose <=> UDP-L-arabinofuranose (R09009, EC 5.4.99.9). Catalysed by UDP-galactopyranose mutase: XAC29_19015.
  Arabinan <=> L-Arabinose. Arabinan + H2O <=> Arabinan + L-Arabinose (R01762, EC 3.2.1.55). Catalysed by alpha-L-arabinofuranosidase: XAC29_06465.
  Lactose <=> alpha-D-Glucose + D-Galactose. Lactose + H2O <=> alpha-D-Glucose + D-Galactose (R01678, EC 3.2.1.23). Catalysed by beta-galactosidase: XAC29_06595, XAC29_21440.
  sn-Glycerol 3-phosphate <=> Glycerone phosphate. sn-Glycerol 3-phosphate + NAD+ <=> Glycerone phosphate + NADH + H+ (R00842, EC 1.1.1.94). Catalysed by glycerol-3-phosphate dehydrogenase (NAD(P)+): gpsA (XAC29_01145).
  sn-Glycerol 3-phosphate <=> Glycerone phosphate. sn-Glycerol 3-phosphate + NADP+ <=> Glycerone phosphate + NADPH + H+ (R00844, EC 1.1.1.94). Catalysed by glycerol-3-phosphate dehydrogenase (NAD(P)+): gpsA.
  sn-Glycerol 3-phosphate <=> Glycerol. ATP + Glycerol <=> ADP + sn-Glycerol 3-phosphate (R00847, EC 2.7.1.30). Catalysed by glycerol kinase: glpK (XAC29_01850).
  sn-Glycerol 3-phosphate <=> Glycerone phosphate. sn-Glycerol 3-phosphate + FAD <=> Glycerone phosphate + FADH2 (R00848, EC 1.1.5.3). Catalysed by glycerol-3-phosphate dehydrogenase: glpD (XAC29_01860).
  1-Organyl-2-lyso-sn-glycero-3-phosphocholine <=> 1-Radyl-2-acyl-sn-glycero-3-phosphocholine. 1-Radyl-2-acyl-sn-glycero-3-phosphocholine + H2O <=> 1-Organyl-2-lyso-sn-glycero-3-phosphocholine + Carboxylate (R07387, EC 3.1.1.4). Catalysed by phospholipase A1/A2: XAC29_07380.
  1,2-Diacyl-sn-glycerol <=> Phosphatidate. ATP + 1,2-Diacyl-sn-glycerol <=> ADP + Phosphatidate (R02240, EC 2.7.1.107). Catalysed by diacylglycerol kinase (ATP): XAC29_04265.
  N-Acetyl-D-glucosamine 6-phosphate <=> D-Glucosamine 6-phosphate. N-Acetyl-D-glucosamine 6-phosphate + H2O <=> D-Glucosamine 6-phosphate + Acetate (R02059, EC 3.5.1.25). Catalysed by N-acetylglucosamine-6-phosphate deacetylase: XAC29_03635.
  3-(Methylthio)propanoate <=> 1,2-Dihydroxy-5-(methylthio)pent-1-en-3-one. 1,2-Dihydroxy-5-(methylthio)pent-1-en-3-one + Oxygen <=> 3-(Methylthio)propanoate + Formate + CO (R07363, EC 1.13.11.53). Catalysed by 1,2-dihydroxy-3-keto-5-methylthiopentene dioxygenase: XAC29_09255.
  Phytic acid <=> D-myo-Inositol 1,2,4,5,6-pentakisphosphate. Phytic acid + H2O <=> D-myo-Inositol 1,2,4,5,6-pentakisphosphate + Orthophosphate (R03371, EC 3.1.3.8). Catalysed by 3-phytase: XAC29_12805.
  Phytic acid <=> Inositol 1,2,3,5,6-pentakisphosphate. Phytic acid + H2O <=> Inositol 1,2,3,5,6-pentakisphosphate + Orthophosphate (R03372, EC 3.1.3.26). Catalysed by 4-phytase / acid phosphatase: XAC29_02840, XAC29_04140, XAC29_20810.
  Globotriaosylceramide <=> Globoside. H2O + Globoside <=> N-Acetyl-D-galactosamine + Globotriaosylceramide (R05963, EC 3.2.1.52). Catalysed by hexosaminidase: XAC29_15635.
  GM3 <=> GM2. GM2 + H2O <=> GM3 + N-Acetyl-D-galactosamine (R06004, EC 3.2.1.52). Catalysed by hexosaminidase: XAC29_15635.
  Pectate <=> D-Galacturonate. Pectate + H2O <=> D-Galacturonate + Pectate (R01982, EC 3.2.1.15). Catalysed by polygalacturonase: XAC29_03355, XAC29_12030.
  Pectate <=> 4-(4-Deoxy-alpha-D-gluc-4-enuronosyl)-D-galacturonate. Pectate <=> 4-(4-Deoxy-alpha-D-gluc-4-enuronosyl)-D-galacturonate + Pectate (R02361, EC 4.2.2.2). Catalysed by pectate lyase: XAC29_12025, XAC29_15180, XAC29_18135.
  5-Dehydro-4-deoxy-D-glucuronate <=> (4S)-4,6-Dihydroxy-2,5-dioxohexanoate (R04383, EC 5.3.1.17). Catalysed by 4-deoxy-L-threo-5-hexosulose-uronate ketol-isomerase: XAC29_00860.
  Ethanolamine <=> Acetaldehyde. Ethanolamine <=> Acetaldehyde + Ammonia (R00749, EC 4.3.1.7). Catalysed by ethanolamine ammonia-lyase large subunit: XAC29_11980; ethanolamine ammonia-lyase small subunit: XAC29_11985.
  CDP-diacylglycerol <=> Phosphatidylglycerophosphate. CDP-diacylglycerol + sn-Glycerol 3-phosphate <=> CMP + Phosphatidylglycerophosphate (R01801, EC 2.7.8.5). Catalysed by CDP-diacylglycerol---glycerol-3-phosphate 3-phosphatidyltransferase: XAC29_10590.
  D-Glucose 6-phosphate <=> D-Glucose. ATP + D-Glucose <=> ADP + D-Glucose 6-phosphate (R00299, EC 2.7.1.2). Catalysed by glucokinase: glk, XAC29_15615, XAC29_15875.
  D-Glucose 6-phosphate <=> D-Fructose 6-phosphate (R00771, EC 5.3.1.9). Catalysed by glucose-6-phosphate isomerase: pgi.
  Lactosylceramide <=> Glucosylceramide. Lactosylceramide + H2O <=> Glucosylceramide + D-Galactose (R03355, EC 3.2.1.23). Catalysed by beta-galactosidase: XAC29_06595, XAC29_21440.
  Lactosylceramide sulfate <=> Gangliotriaosylceramide-II3 sulfate. Gangliotriaosylceramide-II3 sulfate + H2O <=> Lactosylceramide sulfate + N-Acetyl-D-galactosamine (R12963, EC 3.2.1.52). Catalysed by hexosaminidase: XAC29_15635.
  Glutathione <=> Cys-Gly. Glutathione + H2O <=> Cys-Gly + L-Glutamate (R00494, EC 3.4.19.13). Catalysed by gamma-glutamyltranspeptidase / glutathione hydrolase: XAC29_12825, XAC29_17570.
  Cys-Gly <=> Glycine + L-Cysteine. Cys-Gly + H2O <=> L-Cysteine + Glycine (R00899, EC 3.4.11.1). Catalysed by leucyl aminopeptidase: XAC29_18105, XAC29_20090.
  Glutathione <=> (5-L-Glutamyl)-L-amino acid. Glutathione + L-Amino acid <=> Cys-Gly + (5-L-Glutamyl)-L-amino acid (R01262, EC 2.3.2.2). Catalysed by gamma-glutamyltranspeptidase / glutathione hydrolase: XAC29_12825, XAC29_17570.
  Glutathione <=> R-S-Glutathione. RX + Glutathione <=> Halide + R-S-Glutathione (R03522, EC 2.5.1.18). Catalysed by glutathione S-transferase: XAC29_04555, XAC29_05095, XAC29_06535, XAC29_07370, XAC29_07435, XAC29_11290, XAC29_12135, XAC29_12480, XAC29_16295, XAC29_19410, XAC29_21905.
  R-S-Glutathione <=> R-S-Cysteinylglycine. R-S-Glutathione + H2O <=> R-S-Cysteinylglycine + L-Glutamate (R03916, EC 2.3.2.2). Catalysed by gamma-glutamyltranspeptidase / glutathione hydrolase: XAC29_12825, XAC29_17570.
  R-S-Cysteinylglycine <=> S-Substituted L-cysteine. R-S-Cysteinylglycine + H2O <=> S-Substituted L-cysteine + Glycine (R04951, EC 3.4.11.1). Catalysed by leucyl aminopeptidase: XAC29_18105, XAC29_20090.
